One subsystem of Lactobacillus parabuchneri strain FAM21731 (Tjmoutinho/Lactobacillus), a genome-scale metabolic model of Lentilactobacillus parabuchneri: 4 reactions and 3 genes.
The model file names no subsystems; reactions are grouped by the subsystem or pathway that their identifiers have in BiGG, VMH, KEGG or MetaCyc, so a group may be only a fragment of its pathway.

1. (S)-malate hydro-lyase (fumarate-forming), EC 4.2.1.2
   L-Malate ⇌ H2O + Fumarate  (cytosol)
   Genes: 152331_._16_._peg_._1080

2. acetyl-CoA:oxaloacetate C-acetyltransferase (thioester-hydrolysing), EC 2.3.3.1, 2.3.3.16, 2.3.3.3
   H2O + Acetyl-CoA + Oxaloacetate → CoA + H+ + Citrate  (cytosol)
   Genes: 152331_._16_._peg_._1072

3. 3-Carboxy-1-hydroxypropyl-ThPP:lipoamde, EC 1.2.4.2
   Lipoamide + 3-Carboxy-1-hydroxypropyl-ThPP ⇌ TPP + S-Succinyldihydrolipoamide  (cytosol)
   Genes: 152331_._16_._peg_._2591

4. 2-Oxoglutarate:Thiamin diphosphate 2-oxidoreductase(decarboxylating, EC 1.2.4.2
   2-Oxoglutarate + TPP + H+ → CO2 + 3-Carboxy-1-hydroxypropyl-ThPP  (cytosol)
   Genes: 152331_._16_._peg_._2591

Subsystem: Citrate cycle (TCA cycle)